Vitamin B6 metabolism in Lactobacillus johnsonii
Subsystem of Lactobacillus johnsonii strain LJ0 (Tjmoutinho/Lactobacillus), a genome-scale metabolic model of Lactobacillus johnsonii. It holds 5 reactions and 2 genes.
The model file names no subsystems; reactions are grouped by the subsystem or pathway that their identifiers have in BiGG, VMH, KEGG or MetaCyc, so a group may be only a fragment of its pathway.

1. D-erythrose 4-phosphate:NAD+ oxidoreductase (rxn01331_c), EC 1.2.1.72
   H2O + NAD + D-Erythrose4-phosphate => NADH + 2 H+ + 4-Phosphoerythronate  (cytosol)
   Genes: 33959_._304_._peg_._188

2. ATP:pyridoxal 5'-phosphotransferase (rxn00124_c), EC 2.7.1.35
   ATP + Pyridoxal <=> ADP + Pyridoxal phosphate + H+  (cytosol)
   Genes: 33959_._304_._peg_._966

3. ATP:pyridoxine 5'-phosphotransferase (rxn01396_c), EC 2.7.1.-, 2.7.1.35
   ATP + Pyridoxol <=> ADP + H+ + Pyridoxine phosphate  (cytosol)
   Genes: 33959_._304_._peg_._966

4. ATP:pyridoxal 5'-phosphotransferase (rxn01807_c), EC 2.7.1.35
   ATP + PM <=> ADP + H+ + Pyridoxamine phosphate  (cytosol)
   Genes: 33959_._304_._peg_._966

5. Pyridoxal 5-phosphate synthase (rxn05144_c)
   L-Glutamine + Glyceraldehyde3-phosphate + D-Ribulose5-phosphate => 3 H2O + Phosphate + Pyridoxal phosphate + L-Glutamate + H+  (cytosol)

Genes: 33959_._304_._peg_._188, 33959_._304_._peg_._966